Cardiolipin Biosynthesis CL(i-14:0/17:0/a-21:0/a-25:0) (PW239257)

Organism: Homo sapiens
Category: Metabolic

Description
Cardiolipin (CL) is an important component of the inner mitochondrial membrane where it constitutes about 20% of the total lipid composition. It is essential for the optimal function of numerous enzymes that are involved in mitochondrial energy metabolism (Wikipedia). Cardiolipin biosynthesis occurs mainly in the mitochondria, but there also exists an alternative synthesis route for CDP-diacylglycerol that takes place in the endoplasmic reticulum. This second route may supplement this pathway. All membrane-localized enzymes are coloured dark green in the image. First, dihydroxyacetone phosphate (or glycerone phosphate) from glycolysis is used by the cytosolic enzyme glycerol-3-phosphate dehydrogenase [NAD(+)] to synthesize sn-glycerol 3-phosphate. Second, the mitochondrial outer membrane enzyme glycerol-3-phosphate acyltransferase esterifies an acyl-group to the sn-1 position of sn-glycerol 3-phosphate to form 1-acyl-sn-glycerol 3-phosphate (lysophosphatidic acid or LPA). Third, the enzyme 1-acyl-sn-glycerol-3-phosphate acyltransferase converts LPA into phosphatidic acid (PA or 1,2-diacyl-sn-glycerol 3-phosphate) by esterifying an acyl-group to the sn-2 position of the glycerol backbone. PA is then transferred to the inner mitochondrial membrane to continue cardiolipin synthesis. Fourth, magnesium-dependent phosphatidate cytidylyltransferase catalyzes the conversion of PA into CDP-diacylglycerol. Fifth, CDP-diacylglycerol--glycerol-3-phosphate 3-phosphatidyltransferase synthesizes phosphatidylglycerophosphate (PGP). Sixth, phosphatidylglycerophosphatase and protein-tyrosine phosphatase dephosphorylates PGP to form phosphatidylglycerol (PG). Last, cardiolipin synthase catalyzes the synthesis of cardiolipin by transferring a phosphatidyl group from a second CDP-diacylglycerol to PG. It requires a divalent metal cation cofactor.

Proteins
Glycerol-3-phosphate dehydrogenase [NAD(+)], cytoplasmic (GPD1, P21695); 1-Acyl-sn-glycerol-3-phosphate acyltransferase epsilon (AGPAT5, Q9NUQ2); Phosphatidate cytidylyltransferase 2 (CDS2, O95674); CDP-diacylglycerol--glycerol-3-phosphate 3-phosphatidyltransferase, mitochondrial (PGS1, Q32NB8); Phosphatidylglycerophosphatase and protein-tyrosine phosphatase 1 (PTPMT1, Q8WUK0); Cardiolipin synthase (CRLS1, Q9UJA2); Glycerol-3-phosphate acyltransferase

Genes in the diagram
GPAM

Metabolites
CDP-DG(a-21:0/a-25:0); Coenzyme A; Cytidine monophosphate; Cytidine triphosphate; Dihydroxyacetone phosphate; Glycerol 3-phosphate; Heptadecanoyl-CoA; Hydrogen Ion; Isotetradecanoyl-CoA; LysoPA(i-14:0/0:0); NAD; NADH; PG(16:0/16:0); Phosphate; Pyrophosphate; Water

Reactions among these elements
1. Dihydroxyacetone phosphate + NADH => Glycerol 3-phosphate + NAD; catalysed by Glycerol-3-phosphate dehydrogenase [NAD(+)], cytoplasmic (GPD1)
2. Isotetradecanoyl-CoA + Glycerol 3-phosphate => Coenzyme A + LysoPA(i-14:0/0:0); catalysed by Glycerol-3-phosphate acyltransferase (GPAM)

References
PMID 16678169, PMID 21173190, PMID 22409430, PMID 18238778